One subsystem of Model Exported from COBRA Toolbox (emilpaulitz/PCM), a genome-scale metabolic model of an organism or community that the file does not name: 6 reactions and 5 genes.

1. (S)-4-Amino-5-oxopentanoate 4,5-aminomutase, EC 5.4.3.8
   S-4-Amino-5-oxopentanoate + 12.1743 prot_G00846 => 5-Aminolevulinate  (chloroplast)
   Genes: ATShahdara_3G44640

2. porphobilinogen synthase, EC 4.2.1.24
   2 5-Aminolevulinate + 0.671153 prot_G00053 => 2 H2O, water + H+, proton + Porphobilinogen  (chloroplast)
   Genes: ATShahdara_1G62290

3. uroporphyrinogen I synthetase d0, EC 2.5.1.61
   H2O, water + 4 Porphobilinogen + 37.9278 prot_G01288 => Hydroxymethylbilane + 4 Ammonia  (chloroplast)
   Genes: ATShahdara_5G16960

4. URO-synthase_d0, EC 4.2.1.75
   Hydroxymethylbilane + 0.00887047 prot_G00589 => H2O, water + Uroporphyrinogen_III  (chloroplast)
   Genes: ATShahdara_2G25230

5. URO-synthase_d0 (reversible), EC 4.2.1.75
   H2O, water + Uroporphyrinogen_III + 0.00887047 prot_G00589 => Hydroxymethylbilane  (chloroplast)
   Genes: ATShahdara_2G25230

6. (S)-4-Amino-5-oxopentanoate 4,5-aminomutase, EC 5.4.3.8
   S-4-Amino-5-oxopentanoate + 12.217 prot_G01433 => 5-Aminolevulinate  (chloroplast)
   Genes: ATShahdara_5G62030

Genes: ATShahdara_1G62290, ATShahdara_3G44640, ATShahdara_5G62030, ATShahdara_5G16960, ATShahdara_2G25230

Subsystem: MetaCyc:tetrapyrrole biosynthesis I (from glutamate)